A KEGG organism pathway
Organism: Chlamydia trachomatis L2/25667R (Prokaryotes > Bacteria > Chlamydiota > Chlamydia)
Genes are placed on KEGG's reference pathway by orthology. The organism may not use every step.
Only part of this genome's gene assignments is listed here.

## Reaction sequence 1
Step 1: ADP => dADP. dADP + Thioredoxin disulfide + H2O <=> Thioredoxin + ADP (R02017, EC 1.17.4.1). Catalysed by ribonucleoside-diphosphate reductase alpha chain: L225667R_00881; ribonucleoside-diphosphate reductase beta chain: L225667R_00882.
Step 2: dADP <=> dATP. ATP + dADP <=> ADP + dATP (R01137, EC 2.7.4.6). Catalysed by nucleoside-diphosphate kinase: L225667R_00528.
Step 3: New starting compound: GDP => dGDP. dGDP + Thioredoxin disulfide + H2O <=> GDP + Thioredoxin (R02019, EC 1.17.4.1). Catalysed by ribonucleoside-diphosphate reductase alpha chain: L225667R_00881; ribonucleoside-diphosphate reductase beta chain: L225667R_00882.
Step 4: dGDP <=> dGTP. ATP + dGDP <=> ADP + dGTP (R01857, EC 2.7.4.6). Catalysed by nucleoside-diphosphate kinase: L225667R_00528.
Step 5: New starting compound: CDP => dCDP. dCDP + Thioredoxin disulfide + H2O <=> Thioredoxin + CDP (R02024, EC 1.17.4.1). Catalysed by ribonucleoside-diphosphate reductase alpha chain: L225667R_00881; ribonucleoside-diphosphate reductase beta chain: L225667R_00882.
Step 6: dCDP <=> dCTP. ATP + dCDP <=> ADP + dCTP (R02326, EC 2.7.4.6). Catalysed by nucleoside-diphosphate kinase: L225667R_00528.
Step 7: New starting compound: UDP <=> dUDP. dUDP + Thioredoxin disulfide + H2O <=> Thioredoxin + UDP (R02018, EC 1.17.4.1). Catalysed by ribonucleoside-diphosphate reductase alpha chain: L225667R_00881; ribonucleoside-diphosphate reductase beta chain: L225667R_00882.
Step 8: dUDP <=> dUTP. ATP + dUDP <=> ADP + dUTP (R02331, EC 2.7.4.6). Catalysed by nucleoside-diphosphate kinase: L225667R_00528.

## Reaction sequence 2
Step 1: UMP <=> UDP. ATP + UMP <=> ADP + UDP (R00158, EC 2.7.4.22). Catalysed by uridylate kinase: L225667R_00718.
Step 2: UDP <=> UTP. ATP + UDP <=> ADP + UTP (R00156, EC 2.7.4.6). Catalysed by nucleoside-diphosphate kinase: L225667R_00528.
Step 3: UTP => CTP. ATP + UTP + Ammonia <=> ADP + Orthophosphate + CTP (R00571, EC 6.3.4.2). Catalysed by CTP synthase: L225667R_00185. Alternatively: ATP + UTP + L-Glutamine + H2O <=> ADP + Orthophosphate + CTP + L-Glutamate (R00573, EC 6.3.4.2). Catalysed by CTP synthase: L225667R_00185.
Step 4: CTP <=> CDP. ATP + CDP <=> ADP + CTP (R00570, EC 2.7.4.6). Catalysed by nucleoside-diphosphate kinase: L225667R_00528.

## Reaction sequence 3 (genes listed for only part of it)
Step 1: UDP <=> dUDP. Reaction R02018 (L225667R_00881, L225667R_00882), as in step 7 of reaction sequence 1.
Step 2: dUDP <=> dUTP. Reaction R02331 (L225667R_00528), as in step 8 of reaction sequence 1.
Step 3: dUTP => dUMP. dUTP + H2O <=> dUMP + Diphosphate (R02100, EC 3.6.1.23). Catalysed by dUTP diphosphatase: L225667R_00298.
Step 4: dUMP => dTMP. Reaction R02101 or R06613.
Step 5: dTMP => dTDP. ATP + dTMP <=> ADP + dTDP (R02094, EC 2.7.4.9). Catalysed by dTMP kinase: L225667R_00190.
Step 6: dTDP <=> dTTP. ATP + dTDP <=> ADP + dTTP (R02093, EC 2.7.4.6). Catalysed by nucleoside-diphosphate kinase: L225667R_00528.

## Reaction sequence 4 (genes listed for only part of it)
Step 1: AMP => IMP. Reaction R00181.
Step 2: IMP => Inosine. IMP + H2O <=> Inosine + Orthophosphate (R01126, EC 3.1.3.5). Catalysed by 5'/3'-nucleotidase: L225667R_00222.
Step 3: From the substrate of step 1: AMP => Adenosine. AMP + H2O <=> Adenosine + Orthophosphate (R00183, EC 3.1.3.5). Catalysed by 5'/3'-nucleotidase: L225667R_00222.
Step 4: Adenosine => Inosine. Adenosine + H2O <=> Inosine + Ammonia (R01560, EC 3.5.4.4). Catalysed by purine-nucleoside/S-methyl-5'-thioadenosine phosphorylase / adenosine deaminase: L225667R_00058.
Step 5: Inosine <=> Hypoxanthine. Inosine + Orthophosphate <=> Hypoxanthine + alpha-D-Ribose 1-phosphate (R01863, EC 2.4.2.1). Catalysed by purine-nucleoside/S-methyl-5'-thioadenosine phosphorylase / adenosine deaminase: L225667R_00058.
Step 6: Hypoxanthine => Xanthine. Reaction R01768 or R01769.
Step 7: Xanthine => Urate. Reaction R02103 or R02107.

## Reaction sequence 5 (genes listed for only part of it)
Step 1: IMP => N6-(1,2-Dicarboxyethyl)-AMP. Reaction R01135.
Step 2: N6-(1,2-Dicarboxyethyl)-AMP => AMP. Reaction R01083.
Step 3: AMP <=> ADP. ATP + AMP <=> 2 ADP (R00127, EC 2.7.4.3). Catalysed by adenylate kinase: L225667R_00130.
Step 4: ADP <=> ATP. ATP + NDP <=> ADP + Nucleoside triphosphate (R00331, EC 2.7.4.6). Catalysed by nucleoside-diphosphate kinase: L225667R_00528.

## Reaction sequence 6 (genes listed for only part of it)
Step 1: IMP => Xanthosine 5'-phosphate. Reaction R01130.
Step 2: Xanthosine 5'-phosphate => GMP. Reaction R01230 or R01231.
Step 3: GMP <=> GDP. ATP + GMP <=> ADP + GDP (R00332, EC 2.7.4.8). Catalysed by guanylate kinase: L225667R_00032.
Step 4: GDP <=> GTP. ATP + GDP <=> ADP + GTP (R00330, EC 2.7.4.6). Catalysed by nucleoside-diphosphate kinase: L225667R_00528.

## Reaction sequence 7 (genes listed for only part of it)
Step 1: GMP => Guanosine. GMP + H2O <=> Guanosine + Orthophosphate (R01227, EC 3.1.3.5). Catalysed by 5'/3'-nucleotidase: L225667R_00222.
Step 2: Guanosine <=> Guanine. Guanosine + Orthophosphate <=> Guanine + alpha-D-Ribose 1-phosphate (R02147, EC 2.4.2.1). Catalysed by purine-nucleoside/S-methyl-5'-thioadenosine phosphorylase / adenosine deaminase: L225667R_00058.
Step 3: Guanine => Xanthine. Reaction R01676.
Step 4: Xanthine => Urate. Reaction R02103 or R02107.

## Further reactions
- AMP => Adenine. AMP + H2O <=> Adenine + D-Ribose 5-phosphate (R00182, EC 3.2.2.4). Catalysed by AMP nucleosidase: L225667R_00800.
- dGMP => Deoxyguanosine. dGMP + H2O <=> Deoxyguanosine + Orthophosphate (R01968, EC 3.1.3.5). Catalysed by 5'/3'-nucleotidase: L225667R_00222.
- dGMP <=> dGDP. ATP + dGMP <=> ADP + dGDP (R02090, EC 2.7.4.8). Catalysed by guanylate kinase: L225667R_00032.
- UMP => Uridine. UMP + H2O <=> Uridine + Orthophosphate (R00963, EC 3.1.3.5). Catalysed by 5'/3'-nucleotidase: L225667R_00222.
- CMP => Cytidine. CMP + H2O <=> Cytidine + Orthophosphate (R00511, EC 3.1.3.5). Catalysed by 5'/3'-nucleotidase: L225667R_00222.
- CMP <=> CDP. ATP + CMP <=> ADP + CDP (R00512, EC 2.7.4.25). Catalysed by CMP/dCMP kinase: L225667R_00474.
- dUMP => dUDP. ATP + dUMP <=> ADP + dUDP (R02098, EC 2.7.4.9). Catalysed by dTMP kinase: L225667R_00190.
- dUMP => Deoxyuridine. dUMP + H2O <=> Deoxyuridine + Orthophosphate (R02102, EC 3.1.3.5). Catalysed by 5'/3'-nucleotidase: L225667R_00222.
- dCMP => Deoxycytidine. dCMP + H2O <=> Deoxycytidine + Orthophosphate (R01664, EC 3.1.3.5). Catalysed by 5'/3'-nucleotidase: L225667R_00222.
- dCMP <=> dCDP. ATP + dCMP <=> ADP + dCDP (R01665, EC 2.7.4.25). Catalysed by CMP/dCMP kinase: L225667R_00474.
- dCTP => dUTP. dCTP + H2O <=> dUTP + Ammonia (R02325, EC 3.5.4.13). Catalysed by dCTP deaminase: L225667R_00041.
- dTMP => Thymidine. dTMP + H2O <=> Thymidine + Orthophosphate (R01569, EC 3.1.3.5). Catalysed by 5'/3'-nucleotidase: L225667R_00222.
- Adenosine <=> Adenine. Adenosine + Orthophosphate <=> Adenine + alpha-D-Ribose 1-phosphate (R01561, EC 2.4.2.1). Catalysed by purine-nucleoside/S-methyl-5'-thioadenosine phosphorylase / adenosine deaminase: L225667R_00058.
- Xanthosine 5'-phosphate => Xanthosine. Xanthosine 5'-phosphate + H2O <=> Xanthosine + Orthophosphate (R02719, EC 3.1.3.5). Catalysed by 5'/3'-nucleotidase: L225667R_00222.
- XTP => Xanthosine 5'-phosphate. XTP + H2O <=> Xanthosine 5'-phosphate + Diphosphate (R02720, EC 3.6.1.66). Catalysed by XTP/dITP diphosphohydrolase: L225667R_00638.
- dIDP <=> dITP. ATP + dIDP <=> ADP + dITP (R03530, EC 2.7.4.6). Catalysed by nucleoside-diphosphate kinase: L225667R_00528.
- dITP => 2'-Deoxyinosine 5'-phosphate. dITP + H2O <=> 2'-Deoxyinosine 5'-phosphate + Diphosphate (R03531, EC 3.6.1.66). Catalysed by XTP/dITP diphosphohydrolase: L225667R_00638.
- 2'-Deoxyinosine 5'-phosphate => Deoxyinosine. 2'-Deoxyinosine 5'-phosphate + H2O <=> Deoxyinosine + Orthophosphate (R12958, EC 3.1.3.5). Catalysed by 5'/3'-nucleotidase: L225667R_00222.
- IDP <=> ITP. ATP + IDP <=> ADP + ITP (R00722, EC 2.7.4.6). Catalysed by nucleoside-diphosphate kinase: L225667R_00528.
- dAMP <=> dADP. ATP + dAMP <=> ADP + dADP (R01547, EC 2.7.4.3). Catalysed by adenylate kinase: L225667R_00130.
- dAMP => Deoxyadenosine. dAMP + H2O <=> Deoxyadenosine + Orthophosphate (R02088, EC 3.1.3.5). Catalysed by 5'/3'-nucleotidase: L225667R_00222.

This pathway is Nucleotide metabolism - Chlamydia trachomatis L2/25667R.
KEGG pathway ctrr01232
Class: Pathway map

## Modules complete in this genome
- Pyrimidine ribonucleotide biosynthesis, UMP => UDP/UTP,CDP/CTP (M00052)
- Deoxyribonucleotide biosynthesis, ADP/GDP/CDP/UDP => dATP/dGTP/dCTP/dUTP (M00053)
